AGORA2 Escherichia coli P0299483 3: Starch and sucrose metabolism
Organism: Escherichia coli P0299483 3
20 reactions and 14 genes.

1. Amylomaltase (maltotriose) (AMALT1), EC 2.4.1.25
   Maltose + maltotriose => D-glucose + Maltotetraose  (cytosol)
   Genes: ECP02994833_RS05140

2. Maltose phosphorylase (MLTP4), EC 2.4.1.8
   Maltose + hydrogenphosphate <=> beta D-Glucose 1-phosphate + D-glucose  (cytosol)
   Genes: ECP02994833_RS15510 and ECP02994833_RS15510

3. alpha,alpha-Trehalose:orthophosphate beta-D-glucosyltransferase (TREGLUDR2), EC 2.4.1.64
   hydrogenphosphate + Trehalose <=> beta D-Glucose 1-phosphate + D-glucose  (cytosol)
   Genes: ECP02994833_RS15510 and ECP02994833_RS15510

4. Amylomaltase (maltotetraose) (AMALT2), EC 2.4.1.25
   Maltose + Maltotetraose => D-glucose + maltopentaose  (cytosol)
   Genes: ECP02994833_RS05140

5. Amylomaltase (maltopentaose) (AMALT3), EC 2.4.1.25
   Maltose + maltopentaose => D-glucose + Maltohexaose  (cytosol)
   Genes: ECP02994833_RS05140

6. Amylomaltase (maltohexaose) (AMALT4), EC 2.4.1.25
   Maltose + Maltohexaose => D-glucose + maltoheptaose  (cytosol)
   Genes: ECP02994833_RS05140

7. Maltodextrin phosphorylase (maltoheptaose) (MLTP3), EC 2.4.1.1
   maltoheptaose + hydrogenphosphate <=> D-Glucose 1-phosphate + Maltohexaose  (cytosol)
   Genes: ECP02994833_RS05135

8. Maltodextrin phosphorylase (maltopentaose) (MLTP1), EC 2.4.1.1
   maltopentaose + hydrogenphosphate <=> D-Glucose 1-phosphate + Maltotetraose  (cytosol)
   Genes: ECP02994833_RS05135

9. Maltodextrin phosphorylase (maltohexaose) (MLTP2), EC 2.4.1.1
   Maltohexaose + hydrogenphosphate <=> D-Glucose 1-phosphate + maltopentaose  (cytosol)
   Genes: ECP02994833_RS05135

10. 1,4-beta-D-Glucan glucohydrolase, reversible (BGLAr), EC 3.2.1.21
   cellobiose + Water <=> 2 beta D-glucose  (cytosol)
   Genes: ECP02994833_RS11650

11. glycogen synthase (ADPGlc) (GLCS1), EC 2.4.1.21
   ADP alpha-D-glucoside(2-) => ADP + Glycogen + proton  (cytosol)
   Genes: ECP02994833_RS05065

12. glycogen phosphorylase (GLCP)
   Glycogen + hydrogenphosphate => D-Glucose 1-phosphate  (cytosol)
   Genes: ECP02994833_RS05135 or ECP02994833_RS05070

13. Alpha-Glucosidase (MALT), EC 3.2.1.20
   Water + Maltose => 2 D-glucose  (cytosol)
   Genes: ECP02994833_RS20075

14. maltose-6-phosphate hydrolase (MALT6PH), EC 3.2.1.122
   Water + Maltose 6-phosphate => D-Glucose 6-phosphate + D-glucose  (cytosol)

15. alpha,alpha-trehalose-phosphate synthase (UDP-forming) (TRE6PS), EC 2.4.1.15
   D-Glucose 6-phosphate + UDPglucose => proton + alpha,alpha-Trehalose 6-phosphate + UDP  (cytosol)
   Genes: ECP02994833_RS12855

16. trehalose-6-phosphate hydrolase (TRE6PH), EC 3.2.1.93
   Water + alpha,alpha-Trehalose 6-phosphate => D-Glucose 6-phosphate + D-glucose  (cytosol)
   Genes: ECP02994833_RS00740

17. trehalose-phosphatase (TRE6PP), EC 3.1.3.12
   Water + alpha,alpha-Trehalose 6-phosphate => hydrogenphosphate + Trehalose  (cytosol)
   Genes: ECP02994833_RS12850

18. Alpha, Alpha-Trehalase (TREH), EC 3.2.1.28
   Water + Trehalose => 2 D-glucose  (cytosol)
   Genes: ECP02994833_RS16095 or ECP02994833_RS04625

19. maltose O-acetyltransferase (MALTATr), EC 2.3.1.79
   Acetyl-CoA + Maltose <=> Acetyl-maltose + Coenzyme A  (cytosol)
   Genes: ECP02994833_RS19785

20. UDPglucose Pyrophosphohydrolase (UDPGP), EC 3.6.1.45, 3.6.1.8, 3.6.1.9
   Water + UDPglucose => D-Glucose 1-phosphate + 2 proton + UMP  (cytosol)
   Genes: ECP02994833_RS19675

Genes: ECP02994833_RS05140, ECP02994833_RS11650, ECP02994833_RS05135, ECP02994833_RS05070, ECP02994833_RS05065, ECP02994833_RS20075, ECP02994833_RS19785, ECP02994833_RS15510, ECP02994833_RS00740, ECP02994833_RS12850, ECP02994833_RS12855, ECP02994833_RS16095, ECP02994833_RS04625, ECP02994833_RS19675